One subsystem of Lactobacillus diolivorans DSM 14421 (Tjmoutinho/Lactobacillus), a genome-scale metabolic model of Lentilactobacillus diolivorans DSM 14421: 11 reactions and 9 genes.
The model file names no subsystems; reactions are grouped by the subsystem or pathway that their identifiers have in BiGG, VMH, KEGG or MetaCyc, so a group may be only a fragment of its pathway.

1. CoA:apo-[acyl-carrier-protein] pantetheinephosphotransferase, EC 2.7.8.-, 2.7.8.7
   CoA + apo-ACP <=> Adenosine 3-5-bisphosphate + ACP  (cytosol)
   Genes: 1423739_._3_._peg_._2513

2. ATP:pantothenate 4'-phosphotransferase, EC 2.7.1.33
   ATP + PAN <=> ADP + H+ + 4-phosphopantothenate  (cytosol)
   Genes: 1423739_._3_._peg_._267 or 1423739_._3_._peg_._267

3. (R)-4'-Phosphopantothenate:L-cysteine ligase, EC 6.3.2.5
   CTP + L-Cysteine + 4-phosphopantothenate => PPi + CMP + 2 H+ + (R)-4'-Phosphopantothenoyl-L-cysteine  (cytosol)
   Genes: 1423739_._3_._peg_._1209

4. ATP:pantothenate 4'-phosphotransferase, EC 2.7.1.33
   ATP + N-Pantothenoylcysteine <=> ADP + H+ + (R)-4'-Phosphopantothenoyl-L-cysteine  (cytosol)
   Genes: 1423739_._3_._peg_._267

5. N-[(R)-4'-Phosphopantothenoyl]-L-cysteine carboxy-lyase, EC 4.1.1.36
   H+ + (R)-4'-Phosphopantothenoyl-L-cysteine => CO2 + Phosphopantetheine  (cytosol)
   Genes: 1423739_._3_._peg_._1209 and 1423739_._3_._peg_._1209

6. ATP:pantetheine-4'-phosphate adenylyltransferase, EC 2.7.7.3
   ATP + Phosphopantetheine <=> PPi + Dephospho-CoA  (cytosol)
   Genes: 1423739_._3_._peg_._3215

7. ATP:dephospho-CoA 3'-phosphotransferase, EC 2.7.1.24
   ATP + Dephospho-CoA => ADP + CoA + H+  (cytosol)
   Genes: 1423739_._3_._peg_._1142

8. ATP:pantothenate 4'-phosphotransferase, EC 2.7.1.33, 2.7.1.34
   ATP + Pantetheine <=> ADP + H+ + Phosphopantetheine  (cytosol)
   Genes: 1423739_._3_._peg_._267

9. (R)-4'-Phosphopantothenate:L-cysteine ligase, EC 6.3.2.5, 6.3.2.51
   ATP + L-Cysteine + 4-phosphopantothenate => PPi + AMP + 2 H+ + (R)-4'-Phosphopantothenoyl-L-cysteine  (cytosol)
   Genes: 1423739_._3_._peg_._1209

10. (R)-Pantoate:NADP+ 2-oxidoreductase, EC 1.1.1.169
   NADP + Pantoate <=> NADPH + H+ + 2-Dehydropantoate  (cytosol)
   Genes: (1423739_._3_._peg_._1504 or 1423739_._3_._peg_._1982 or 1423739_._3_._peg_._483) or (1423739_._3_._peg_._1504 or 1423739_._3_._peg_._1982 or 1423739_._3_._peg_._483)

11. 5,10-Methylenetetrahydrofolate:3-methyl-2-oxobutanoate hydroxymethyltransferase, EC 2.1.2.11
   H2O + 3-Methyl-2-oxobutanoate + 5-10-Methylenetetrahydrofolate <=> Tetrahydrofolate + 2-Dehydropantoate  (cytosol)
   Genes: 1423739_._3_._peg_._788

Genes: 1423739_._3_._peg_._1209, 1423739_._3_._peg_._1142, 1423739_._3_._peg_._3215, 1423739_._3_._peg_._2513, 1423739_._3_._peg_._267, 1423739_._3_._peg_._1504, 1423739_._3_._peg_._1982, 1423739_._3_._peg_._483, 1423739_._3_._peg_._788

Subsystem: Pantothenate and CoA biosynthesis